One subsystem of AGORA2 Streptococcus pneumoniae GA44288, a genome-scale metabolic model of Streptococcus pneumoniae GA44288, version 2.01: 30 reactions and 30 genes.

1. 6-phospho-beta-glucosidase, EC 3.2.1.86
   H2O + Salicin 6-phosphate => 2-(Hydroxymethyl)phenol + D-Glucose 6-phosphate  (cytosol)
   Genes: SPAR81_RS06535 or SPAR81_RS05850
   MetaNetX MNXR68225

2. alpha-D-Glucose 6-phosphate ketol-isomerase, EC 5.3.1.9
   D-Glucose 6-phosphate <=> beta-D-glucose 6-phosphate  (cytosol)
   Genes: SPAR81_RS12865
   MetaNetX MNXR69084

3. beta-D-Glucose 6-phosphate ketol-isomerase, EC 5.3.1.9
   beta-D-glucose 6-phosphate <=> D-Fructose 6-phosphate  (cytosol)
   Genes: SPAR81_RS12865
   MetaNetX MNXR82946

4. Phosphofructokinase, EC 2.7.1.11
   ATP + D-Fructose 6-phosphate => ADP + D-Fructose 1,6-bisphosphate + H+  (cytosol)
   Genes: 760822.3.916_22.peg
   MetaNetX MNXR102507

5. Fructose-Bisphosphate Aldolase, EC 4.1.2.13
   D-Fructose 1,6-bisphosphate <=> Dihydroxyacetone phosphate + Glyceraldehyde 3-phosphate  (cytosol)
   Genes: 760822.3.578_5.peg
   Rhea 14732; KEGG R01068; MetaNetX MNXR99459

6. Triose-Phosphate Isomerase, EC 5.3.1.1
   Dihydroxyacetone phosphate <=> Glyceraldehyde 3-phosphate  (cytosol)
   Genes: 760822.3.1464_45.peg or 760822.3.1465_45.peg
   KEGG R01015; MetaNetX MNXR104918

7. glyceraldehyde-3-phosphate dehydrogenase (NADP+) irreversible
   Glyceraldehyde 3-phosphate + H2O + NADP+ => 3-Phospho-D-glycerate + 2 H+ + NADPH  (cytosol)
   Genes: SPAR81_RS08595

8. Phosphoglycerate Kinase, EC 2.7.2.3
   3-Phospho-D-glycerate + ATP <=> 3-Phospho-D-glyceroyl phosphate + ADP  (cytosol)
   Genes: 760822.3.482_30.peg
   Rhea 14804; KEGG R01512; MetaNetX MNXR102538

9. Glyceraldehyde-3-Phosphate Dehydrogenase, EC 1.2.1.12, 1.2.1.59
   Glyceraldehyde 3-phosphate + NAD+ + phosphate <=> 3-Phospho-D-glyceroyl phosphate + H+ + NADH  (cytosol)
   Genes: 760822.3.8_11.peg
   Rhea 10303; KEGG R01061; MetaNetX MNXR100040

10. D-Glyceraldehyde-3-phosphate:NADP+ oxidoreductase(phosphorylating), EC 1.2.1.13, 1.2.1.59
   Glyceraldehyde 3-phosphate + NADP+ + phosphate <=> 3-Phospho-D-glyceroyl phosphate + H+ + NADPH  (cytosol)
   Genes: 760822.3.1134_12.peg
   MetaNetX MNXR50925

11. Phosphoglycerate Mutase, EC 5.4.2.1, 5.4.2.11, 5.4.2.12
   D-Glycerate 2-phosphate <=> 3-Phospho-D-glycerate  (cytosol)
   Genes: 760822.3.1548_33.peg
   Rhea 15904; KEGG R01518; MetaNetX MNXR102547

12. Glucose-6-Phosphate Isomerase, EC 5.3.1.9
   D-Glucose 6-phosphate <=> D-Fructose 6-phosphate  (cytosol)
   Genes: 760822.3.1978_27.peg
   MetaNetX MNXR102535

13. Phosphoglucomutase, EC 5.4.2.2, 5.4.2.5, 5.4.2.8
   D-Glucose 1-phosphate <=> D-Glucose 6-phosphate  (cytosol)
   Genes: SPAR81_RS09815
   KEGG R08639; MetaNetX MNXR102548

14. Salicin 6 phosphate glucohydrolase, EC 3.2.1.86
   H2O + Salicin 6-phosphate => 2-(Hydroxymethyl)phenol + beta-D-glucose 6-phosphate  (cytosol)
   Genes: SPAR81_RS05850 or SPAR81_RS06535
   MetaNetX MNXR54928

15. Arbutin 6-phosphate glucohydrolase, EC 3.2.1.86
   Arbutin 6-phosphate + H2O => D-Glucose 6-phosphate + Hydroquinone  (cytosol)
   Genes: SPAR81_RS05850 or SPAR81_RS06535
   MetaNetX MNXR80352

16. Arbutin 6-phosphate glucohydrolase, EC 3.2.1.86
   Arbutin 6-phosphate + H2O => beta-D-glucose 6-phosphate + Hydroquinone  (cytosol)
   Genes: SPAR81_RS06535 or SPAR81_RS05850
   MetaNetX MNXR79708

17. Acetyl Coenzyme A Synthetase, EC 6.2.1.1
   Acetate + ATP + CoA => Acetyl-CoA + AMP + Diphosphate  (cytosol)
   Rhea 23179; KEGG R00235; MetaNetX MNXR95413

18. pyruvate dehydrogenase (dihydrolipoamide) reversible, EC 2.3.1.12
   S-Acetyldihydrolipoamide + CoA <=> Acetyl-CoA + dihydrolipoamide  (cytosol)
   Genes: SPAR81_RS08710
   MetaNetX MNXR55828

19. pyruvate dehydrogenase (dihydrolipoamide dehydrogenase), EC 1.8.1.4
   dihydrolipoamide + NAD+ => H+ + lipoamide + NADH  (cytosol)
   Genes: SPAR81_RS08705 or SPAR81_RS10270
   MetaNetX MNXR55548

20. alcohol dehydrogenase (ethanol), EC 1.1.1.1, 1.1.1.71
   Ethanol + NAD+ <=> Acetaldehyde + H+ + NADH  (cytosol)
   Genes: SPAR81_RS11450 or SPAR81_RS04640
   Rhea 25293; KEGG R00754; MetaNetX MNXR95725

21. 6-phospho-beta-glucosidase, EC 3.2.1.86
   6-Phospho-beta-D-glucosyl-(1,4)-D-glucose + H2O => D-Glucose 6-phosphate + D-glucose  (cytosol)
   Genes: SPAR81_RS05850 or SPAR81_RS06535
   MetaNetX MNXR93692

22. aldose 1-epimerase (glucose), reversible, EC 5.1.3.3
   beta D-glucose <=> D-glucose  (cytosol)
   Genes: SPAR81_RS03565
   MetaNetX MNXR93728

23. Hexokinase (D-Glucose:ATP), EC 2.7.1.1, 2.7.1.2
   ATP + D-glucose => ADP + D-Glucose 6-phosphate + H+  (cytosol)
   Genes: SPAR81_RS06245
   Rhea 17828; KEGG R00299; MetaNetX MNXR100612

24. Enolase, EC 4.2.1.11
   D-Glycerate 2-phosphate <=> H2O + Phosphoenolpyruvate  (cytosol)
   Genes: 760822.3.1142_3.peg
   Rhea 10167; KEGG R00658; MetaNetX MNXR97932

25. Pyruvate Kinase, EC 2.7.1.40
   ADP + H+ + Phosphoenolpyruvate => ATP + Pyruvate  (cytosol)
   Genes: 760822.3.917_36.peg or 760822.3.918_36.peg
   Rhea 18160; KEGG R00200; MetaNetX MNXR103371

26. L-Lactate Dehydrogenase, EC 1.1.1.27
   L-lactate + NAD+ <=> H+ + NADH + Pyruvate  (cytosol)
   Genes: SPAR81_RS08955
   Rhea 23447; KEGG R00703; MetaNetX MNXR101040

27. fructose-1-phosphate kinase, EC 2.7.1.56
   ATP + D-Fructose 1-phosphate => ADP + D-Fructose 1,6-bisphosphate + H+  (cytosol)
   Genes: SPAR81_RS08825 and SPAR81_RS07445
   MetaNetX MNXR2301

28. glucose-1-phosphate adenylyltransferase, EC 2.7.7.27
   ATP + D-Glucose 1-phosphate + H+ => ADP alpha-D-glucoside(2-) + Diphosphate  (cytosol)
   Genes: SPAR81_RS08610 and SPAR81_RS08605
   MetaNetX MNXR33815

29. ATPD-glucose 6-phosphotransferase, EC 2.7.1.1
   ATP + beta D-glucose => ADP + beta-D-glucose 6-phosphate + H+  (cytosol)
   Genes: SPAR81_RS06245
   MetaNetX MNXR5673

30. Phosphofructokinase, EC 2.7.1.11
   ATP + D-Tagatose 6-phosphate => ADP + H+ + D-Tagatose 1,6-biphosphate  (cytosol)
   Genes: (SPAR81_RS07445 and SPAR81_RS08825) or SPAR81_RS07555
   MetaNetX MNXR4173

Genes: SPAR81_RS06535, SPAR81_RS05850, SPAR81_RS11450, SPAR81_RS04640, SPAR81_RS08595, 760822.3.1142_3.peg, 760822.3.578_5.peg, SPAR81_RS08825, SPAR81_RS07445, SPAR81_RS12865, SPAR81_RS03565, 760822.3.8_11.peg, 760822.3.1134_12.peg, SPAR81_RS08610, SPAR81_RS08605, SPAR81_RS06245, SPAR81_RS08955, SPAR81_RS08710, SPAR81_RS08705, SPAR81_RS10270, 760822.3.916_22.peg, SPAR81_RS07555, 760822.3.1978_27.peg, 760822.3.482_30.peg, 760822.3.1548_33.peg, SPAR81_RS09815, 760822.3.917_36.peg, 760822.3.918_36.peg, 760822.3.1464_45.peg, 760822.3.1465_45.peg

Subsystem: Glycolysis/gluconeogenesis